Glycosphingolipid biosynthesis - ganglio series in Streptococcus pneumoniae (strain JJA)
Subsystem of Path2Models BMID000000140456, a genome-scale metabolic model of Streptococcus pneumoniae (strain JJA). It holds 2 reactions and 1 gene.
The model assigns no subsystems; reactions are grouped by the KEGG pathway of their KEGG reaction, so a group may be only a fragment of its pathway. Arrows are two-way because the pipeline did not curate directions.

1. (N-Acetylneuraminyl)-galactosylglucosylceramide N-acetylgalactosaminyltransferase (MNXR56880_i), EC 2.4.1.165, 2.4.1.92
   H(+) + UDP + beta-D-GalNAc-(1->4)-[alpha-Neu5Ac-(2->3)]-beta-D-Gal-(1->4)-beta-D-Glc-(1<->1')-Cer <-> UDP-N-acetyl-alpha-D-galactosamine + alpha-N-acetylneuraminyl-(2->3)-alpha-D-galactosyl-(1->4)-beta-D-glucosyl-(1<->1)-ceramide  (intracellular)
   Genes: SPJ_0088

2. N-Acetyl-D-galactosaminyl-(N-acetylneuraminyl)-D-galactosyl-D- glucosylceramide N-acetylhexosaminohydrolase (MNXR59672_i), EC 3.2.1.52
   H2O + beta-D-GalNAc-(1->4)-[alpha-Neu5Ac-(2->3)]-beta-D-Gal-(1->4)-beta-D-Glc-(1<->1')-Cer <-> N-acetyl-D-galactosamine + alpha-N-acetylneuraminyl-(2->3)-alpha-D-galactosyl-(1->4)-beta-D-glucosyl-(1<->1)-ceramide  (intracellular)
   Genes: SPJ_0088